# Cardiolipin Biosynthesis CL(8:0/14:0/18:0/25:0) (SMP0308958)

Organism: Mus musculus
Category: Metabolite Pathway / Metabolic

## Description
Cardiolipin (CL) is an important component of the inner mitochondrial membrane where it constitutes about 20% of the total lipid composition. It is essential for the optimal function of numerous enzymes that are involved in mitochondrial energy metabolism (Wikipedia). Cardiolipin biosynthesis occurs mainly in the mitochondria, but there also exists an alternative synthesis route for CDP-diacylglycerol that takes place in the endoplasmic reticulum. This second route may supplement this pathway. All membrane-localized enzymes are coloured dark green in the image. First, dihydroxyacetone phosphate (or glycerone phosphate) from glycolysis is used by the cytosolic enzyme glycerol-3-phosphate dehydrogenase [NAD(+)] to synthesize sn-glycerol 3-phosphate. Second, the mitochondrial outer membrane enzyme glycerol-3-phosphate acyltransferase esterifies an acyl-group to the sn-1 position of sn-glycerol 3-phosphate to form 1-acyl-sn-glycerol 3-phosphate (lysophosphatidic acid or LPA). Third, the enzyme 1-acyl-sn-glycerol-3-phosphate acyltransferase converts LPA into phosphatidic acid (PA or 1,2-diacyl-sn-glycerol 3-phosphate) by esterifying an acyl-group to the sn-2 position of the glycerol backbone. PA is then transferred to the inner mitochondrial membrane to continue cardiolipin synthesis. Fourth, magnesium-dependent phosphatidate cytidylyltransferase catalyzes the conversion of PA into CDP-diacylglycerol. Fifth, CDP-diacylglycerol--glycerol-3-phosphate 3-phosphatidyltransferase synthesizes phosphatidylglycerophosphate (PGP). Sixth, phosphatidylglycerophosphatase and protein-tyrosine phosphatase dephosphorylates PGP to form phosphatidylglycerol (PG). Last, cardiolipin synthase catalyzes the synthesis of cardiolipin by transferring a phosphatidyl group from a second CDP-diacylglycerol to PG. It requires a divalent metal cation cofactor.

## References
PMID 3027100, PMID 3755721, PMID 3015943, PMID 1721057, PMID 16682971, PMID 16141072